One subsystem of iYL1228 strain model KP6974, a genome-scale metabolic model of Klebsiella pneumoniae strain KP6974: 10 reactions and 12 genes.

1. Glucose 6-phosphate dehydrogenase, EC 1.1.1.363, 1.1.1.49
   D-Glucose 6-phosphate + NADP+ <=> 6-phospho-D-glucono-1,5-lactone + H+ + NADPH  (cytosol)
   Genes: zwf

2. 6-phosphogluconolactonase, EC 3.1.1.31
   6-phospho-D-glucono-1,5-lactone + H2O => 6-Phospho-D-gluconate + H+  (cytosol)
   Genes: ybhE

3. 6-phosphogluconate dehydratase, EC 4.2.1.12
   6-Phospho-D-gluconate => 2-Dehydro-3-deoxy-D-gluconate 6-phosphate + H2O  (cytosol)
   Genes: edd

4. 2-dehydro-3-deoxy-phosphogluconate aldolase, EC 4.1.2.14, 4.1.2.55
   2-Dehydro-3-deoxy-D-gluconate 6-phosphate => Glyceraldehyde 3-phosphate + Pyruvate  (cytosol)
   Genes: eda

5. Transaldolase, EC 2.2.1.2
   Glyceraldehyde 3-phosphate + Sedoheptulose 7-phosphate <=> D-Erythrose 4-phosphate + D-Fructose 6-phosphate  (cytosol)
   Genes: talA or talA or talB

6. Transketolase, EC 2.2.1.1
   D-Erythrose 4-phosphate + D-Xylulose 5-phosphate <=> D-Fructose 6-phosphate + Glyceraldehyde 3-phosphate  (cytosol)
   Genes: tktB or tktA or tktA

7. Transketolase, EC 2.2.1.1
   Alpha-D-Ribose 5-phosphate + D-Xylulose 5-phosphate <=> Glyceraldehyde 3-phosphate + Sedoheptulose 7-phosphate  (cytosol)
   Genes: tktA or tktA or tktB

8. Phosphogluconate dehydrogenase, EC 1.1.1.351, 1.1.1.44
   6-Phospho-D-gluconate + NADP+ => CO2 + NADPH + D-Ribulose 5-phosphate  (cytosol)
   Genes: gnd

9. Ribulose 5-phosphate 3-epimerase, EC 5.1.3.1
   D-Ribulose 5-phosphate <=> D-Xylulose 5-phosphate  (cytosol)
   Genes: rpe

10. Ribose-5-phosphate isomerase, EC 5.3.1.6
   Alpha-D-Ribose 5-phosphate <=> D-Ribulose 5-phosphate  (cytosol)
   Genes: KPN_01125 or rpiA

Subsystem: Pentose Phosphate Pathway